Microbial metabolism in diverse environments - Bacillus subtilis subsp. subtilis 6051-HGW (part 2 of 2)
KEGG pathway bsh01120
Organism: Bacillus subtilis subsp. subtilis 6051-HGW (Prokaryotes > Bacteria > Bacilli > Bacillus)
Projected from a reference pathway through KEGG orthologs, so not all of it need apply to this organism.

Further reactions
  2-Oxoglutarate <=> Succinyl-CoA. 2-Oxoglutarate + CoA + NAD+ <=> Succinyl-CoA + CO2 + NADH + H+ (R08549, EC 1.2.1.105). Catalysed by 2-oxoglutarate dehydrogenase E1 component: odhA (BSU6051_19370); dihydrolipoyl dehydrogenase: acoL, pdhD, lpdV; 2-oxoglutarate dehydrogenase E2 component (dihydrolipoamide succinyltransferase): odhB (BSU6051_19360).
  4-Aminobutanoate <=> Succinate semialdehyde. 4-Aminobutanoate + 2-Oxoglutarate <=> Succinate semialdehyde + L-Glutamate (R01648, EC 2.6.1.19). Catalysed by 4-aminobutyrate aminotransferase / (S)-3-amino-2-methylpropionate transaminase / 5-aminovalerate transaminase: gabT.
  L-Glutamyl-tRNA(Glu) <=> (S)-4-Amino-5-oxopentanoate. L-Glutamyl-tRNA(Glu) + NADPH + H+ <=> (S)-4-Amino-5-oxopentanoate + tRNA(Glu) + NADP+ (R04109, EC 1.2.1.70). Catalysed by glutamyl-tRNA reductase: hemA (BSU6051_28170).
  (S)-4-Amino-5-oxopentanoate <=> 5-Aminolevulinate. 5-Aminolevulinate <=> (S)-4-Amino-5-oxopentanoate (R02272, EC 5.4.3.8). Catalysed by glutamate-1-semialdehyde 2,1-aminomutase: gsaB (BSU6051_08710), hemL (BSU6051_28120).
  5-Aminolevulinate <=> Porphobilinogen. 2 5-Aminolevulinate <=> Porphobilinogen + 2 H2O (R00036, EC 4.2.1.24). Catalysed by porphobilinogen synthase: hemB (BSU6051_28130).
  Porphobilinogen <=> Hydroxymethylbilane. 4 Porphobilinogen + H2O <=> Hydroxymethylbilane + 4 Ammonia (R00084, EC 2.5.1.61). Catalysed by hydroxymethylbilane synthase: hemC (BSU6051_28150).
  Hydroxymethylbilane <=> Uroporphyrinogen III. Hydroxymethylbilane <=> Uroporphyrinogen III + H2O (R03165, EC 4.2.1.75). Catalysed by uroporphyrinogen-III synthase: yjjA (BSU6051_12230), hemD (BSU6051_28140); uroporphyrinogen III methyltransferase / synthase: nasF (BSU6051_03280).
  Uroporphyrinogen III <=> Precorrin 2. 2 S-Adenosyl-L-methionine + Uroporphyrinogen III <=> 2 S-Adenosyl-L-homocysteine + Precorrin 2 (R03194, EC 2.1.1.107). Catalysed by uroporphyrin-III C-methyltransferase: sumT (BSU6051_15610); uroporphyrinogen III methyltransferase / synthase: nasF.
  3-Phospho-D-glycerate <=> 3-Phosphonooxypyruvate. 3-Phospho-D-glycerate + NAD+ <=> 3-Phosphonooxypyruvate + NADH + H+ (R01513, EC 1.1.1.95). Catalysed by D-3-phosphoglycerate dehydrogenase / 2-oxoglutarate reductase: yoaD (BSU6051_18560), serA (BSU6051_23070).
  Glycerone phosphate <=> Methylglyoxal. Glycerone phosphate <=> Methylglyoxal + Orthophosphate (R01016, EC 4.2.3.3). Catalysed by methylglyoxal synthase: mgsA (BSU6051_22480).
  D-Ribose 5-phosphate <=> 5-Phospho-alpha-D-ribose 1-diphosphate. ATP + D-Ribose 5-phosphate <=> AMP + 5-Phospho-alpha-D-ribose 1-diphosphate (R01049, EC 2.7.6.1). Catalysed by ribose-phosphate pyrophosphokinase: prs (BSU6051_00510).
  D-Lysine <=> 6-Amino-2-oxohexanoate. D-Lysine + 2-Oxo acid <=> 6-Amino-2-oxohexanoate + D-Amino acid (R02851, EC 2.6.1.21). Catalysed by D-alanine transaminase: dat (BSU6051_09670).
  L-Serine <=> O-Acetyl-L-serine. L-Serine + Acetyl-CoA <=> O-Acetyl-L-serine + CoA (R00586, EC 2.3.1.30). Catalysed by serine O-acetyltransferase: cysE (BSU6051_00930).
  Hydrogen sulfide + O-Acetyl-L-serine <=> Acetate + L-Cysteine. O-Acetyl-L-serine + Hydrogen sulfide <=> L-Cysteine + Acetate (R00897, EC 2.5.1.47). Catalysed by cysteine synthase: cysK (BSU6051_00730), ytkP (BSU6051_29970).
  L-Serine <=> 5,10-Methylenetetrahydromethanopterin. L-Serine + 5,6,7,8-Tetrahydromethanopterin <=> 5,10-Methylenetetrahydromethanopterin + Glycine + H2O (R09099, EC 2.1.2.1). Catalysed by glycine hydroxymethyltransferase: glyA.
  2-Phospho-D-glycerate <=> 3-Phospho-D-glycerate (R01518, EC 5.4.2.12). Catalysed by 2,3-bisphosphoglycerate-independent phosphoglycerate mutase: pgm (BSU6051_33910).
  alpha-D-Glucose 6-phosphate <=> beta-D-Fructose 6-phosphate (R02740, EC 5.3.1.9). Catalysed by glucose-6-phosphate isomerase: pgi.
  4-Hydroxybenzoate <=> Phenol. 4-Hydroxybenzoate <=> Phenol + CO2 (R01238, EC 4.1.1.61). Catalysed by vanillate/4-hydroxybenzoate decarboxylase subunit C: ubiD (BSU6051_03640); flavin prenyltransferase: ubiX (BSU6051_03630); vanillate/4-hydroxybenzoate decarboxylase subunit D: bsdD (BSU6051_03651).
  Formate <=> CO2. Formate + NAD+ <=> H+ + CO2 + NADH (R00519, EC 1.17.1.9). Catalysed by formate dehydrogenase major subunit: yjgC (BSU6051_12160), yrhE (BSU6051_27220).
  2,3-Dihydroxytoluene <=> 2-Hydroxy-6-keto-2,4-heptadienoate. 2,3-Dihydroxytoluene + Oxygen <=> 2-Hydroxy-6-keto-2,4-heptadienoate (R04089, EC 1.13.11.2). Catalysed by catechol 2,3-dioxygenase: catE.
  Formaldehyde <=> Formate. Formaldehyde + NAD+ + H2O <=> Formate + NADH + H+ (R00604, EC 1.2.1.46). Catalysed by glutathione-independent formaldehyde dehydrogenase: yycR (BSU6051_40250).
  S-(Hydroxymethyl)glutathione <=> S-Formylglutathione. S-(Hydroxymethyl)glutathione + NAD+ <=> S-Formylglutathione + NADH + H+ (R06983, EC 1.1.1.284). Catalysed by S-(hydroxymethyl)glutathione dehydrogenase / alcohol dehydrogenase: adhB (BSU6051_26970).
  D-Gluconic acid <=> 6-Phospho-D-gluconate. ATP + D-Gluconic acid <=> ADP + 6-Phospho-D-gluconate (R01737, EC 2.7.1.12). Catalysed by gluconokinase: gntK (BSU6051_40060).
  D-Gluconic acid <=> 2-Keto-D-gluconic acid. D-Gluconic acid + NADP+ <=> 2-Keto-D-gluconic acid + NADPH + H+ (R01739, EC 1.1.1.215). Catalysed by glyoxylate/hydroxypyruvate/2-ketogluconate reductase: yvcT.
  2-Dehydro-3-deoxy-D-gluconate <=> (4S)-4,6-Dihydroxy-2,5-dioxohexanoate. 2-Dehydro-3-deoxy-D-gluconate + NAD+ <=> (4S)-4,6-Dihydroxy-2,5-dioxohexanoate + NADH + H+ (R01542, EC 1.1.1.127). Catalysed by 2-dehydro-3-deoxy-D-gluconate 5-dehydrogenase: kduD (BSU6051_22140).
  L-Aspartate 4-semialdehyde <=> (2S,4S)-4-Hydroxy-2,3,4,5-tetrahydrodipicolinate. L-Aspartate 4-semialdehyde + Pyruvate <=> (2S,4S)-4-Hydroxy-2,3,4,5-tetrahydrodipicolinate + H2O (R10147, EC 4.3.3.7). Catalysed by 4-hydroxy-tetrahydrodipicolinate synthase: dapA (BSU6051_16770).
  3-Hydroxypimeloyl-CoA <=> 3-Oxopimeloyl-CoA. 3-Hydroxypimeloyl-CoA + NAD+ <=> 3-Oxopimeloyl-CoA + NADH + H+ (R05305, EC 1.1.1.35). Catalysed by 3-hydroxyacyl-CoA dehydrogenase: fadN.
  3-Oxopimeloyl-CoA <=> Glutaryl-CoA. 3-Oxopimeloyl-CoA + CoA <=> Glutaryl-CoA + Acetyl-CoA (R05586, EC 2.3.1.16). Catalysed by acetyl-CoA acyltransferase: fadA.
  Xanthine <=> Urate. Xanthine + NAD+ + H2O <=> Urate + NADH + H+ (R02103, EC 1.17.1.4). Catalysed by xanthine dehydrogenase molybdenum-binding subunit: pucD (BSU6051_32480); xanthine dehydrogenase FAD-binding subunit: pucC (BSU6051_32490); xanthine dehydrogenase iron-sulfur-binding subunit: pucE (BSU6051_32470).
  Urate <=> 5-Hydroxyisourate. Urate + Oxygen + H2O <=> 5-Hydroxyisourate + Hydrogen peroxide (R02106, EC 1.7.3.3). Catalysed by urate oxidase / 2-oxo-4-hydroxy-4-carboxy-5-ureidoimidazoline decarboxylase: pucL (BSU6051_32450).
  5-Hydroxyisourate <=> 5-Hydroxy-2-oxo-4-ureido-2,5-dihydro-1H-imidazole-5-carboxylate. 5-Hydroxyisourate + H2O <=> 5-Hydroxy-2-oxo-4-ureido-2,5-dihydro-1H-imidazole-5-carboxylate (R06601, EC 3.5.2.17). Catalysed by 5-hydroxyisourate hydrolase: pucM (BSU6051_32460).
  5-Hydroxy-2-oxo-4-ureido-2,5-dihydro-1H-imidazole-5-carboxylate <=> (S)-Allantoin. 5-Hydroxy-2-oxo-4-ureido-2,5-dihydro-1H-imidazole-5-carboxylate <=> (S)-Allantoin + CO2 (R06604, EC 4.1.1.97). Catalysed by urate oxidase / 2-oxo-4-hydroxy-4-carboxy-5-ureidoimidazoline decarboxylase: pucL.
  (S)-Allantoin <=> Allantoate. (S)-Allantoin + H2O <=> Allantoate (R02425, EC 3.5.2.5). Catalysed by allantoinase: pucH (BSU6051_32410).
  Urea <=> HCO3- + Ammonia. Urea + 2 H2O <=> HCO3- + 2 Ammonia (R13420, EC 3.5.1.5). Catalysed by urease subunit alpha: ureC (BSU6051_36640); urease subunit beta: ureB (BSU6051_36650); urease subunit gamma: ureA (BSU6051_36660).
  Ammonia <=> L-Glutamine. ATP + L-Glutamate + Ammonia <=> ADP + Orthophosphate + L-Glutamine (R00253, EC 6.3.1.2). Catalysed by glutamine synthetase: glnA (BSU6051_17460).
  Allantoate <=> (S)-Ureidoglycine. Allantoate + H2O <=> (S)-Ureidoglycine + Ammonia + CO2 (R02423, EC 3.5.3.9). Catalysed by allantoate deiminase: pucF (BSU6051_32530).
  1,3,7-Trimethyluric acid <=> 3,6,8-Trimethylallantoin. 1,3,7-Trimethyluric acid + Oxygen + 2 H2O <=> 3,6,8-Trimethylallantoin + CO2 + Hydrogen peroxide (R07981, EC 1.7.3.3). Catalysed by urate oxidase / 2-oxo-4-hydroxy-4-carboxy-5-ureidoimidazoline decarboxylase: pucL.
  3'-Phosphoadenylyl sulfate <=> Adenylyl sulfate. 3'-Phosphoadenylyl sulfate + H2O <=> Adenylyl sulfate + Orthophosphate (R00508, EC 3.1.3.7). Catalysed by bifunctional oligoribonuclease and PAP phosphatase NrnA: nrnA (BSU6051_29250).
  O-Succinyl-L-homoserine + Hydrogen sulfide <=> L-Homocysteine + Succinate (R01288, EC 2.5.1.48). Catalysed by cystathionine gamma-synthase: metI (BSU6051_11870).
  D-Glucose 1-phosphate <=> UDP-glucose. UTP + D-Glucose 1-phosphate <=> Diphosphate + UDP-glucose (R00289, EC 2.7.7.9). Catalysed by UTP--glucose-1-phosphate uridylyltransferase: yngB (BSU6051_18180), ytdA (BSU6051_30850), gtaB (BSU6051_35670).
  UDP-glucose <=> UDP-glucuronate. UDP-glucose + H2O + 2 NAD+ <=> UDP-glucuronate + 2 NADH + 2 H+ (R00286, EC 1.1.1.22). Catalysed by UDPglucose 6-dehydrogenase: ytcA (BSU6051_30860), tuaD (BSU6051_35580), ywqF (BSU6051_36230).
  Ethanol <=> Acetaldehyde. Ethanol + NADP+ <=> Acetaldehyde + NADPH + H+ (R00746, EC 1.1.1.2). Catalysed by alcohol dehydrogenase (NADP+): adhA (BSU6051_27010).
  Ethanol <=> Acetaldehyde. Ethanol + NAD+ <=> Acetaldehyde + NADH + H+ (R00754, EC 1.1.1.1). Catalysed by S-(hydroxymethyl)glutathione dehydrogenase / alcohol dehydrogenase: adhB.
  D-Fructose 1-phosphate <=> Glycerone phosphate. D-Fructose 1-phosphate <=> Glycerone phosphate + D-Glyceraldehyde (R02568, EC 4.1.2.13). Catalysed by fructose-bisphosphate aldolase, class II: fbaA.
  alpha-D-Glucose <=> beta-D-Glucose (R01602, EC 5.1.3.3). Catalysed by aldose 1-epimerase: yoxA (BSU6051_18360).
  beta-D-Glucose <=> D-Glucono-1,5-lactone. beta-D-Glucose + NAD+ <=> D-Glucono-1,5-lactone + NADH + H+ (R01520, EC 1.1.1.47). Catalysed by glucose 1-dehydrogenase: ycdF (BSU6051_02830), gdh (BSU6051_03930).
  beta-D-Glucose <=> D-Glucono-1,5-lactone. beta-D-Glucose + NADP+ <=> D-Glucono-1,5-lactone + NADPH + H+ (R01521, EC 1.1.1.47). Catalysed by glucose 1-dehydrogenase: ycdF, gdh.
  beta-D-Glucose <=> beta-D-Glucose 6-phosphate. ATP + beta-D-Glucose <=> ADP + beta-D-Glucose 6-phosphate (R01600, EC 2.7.1.2). Catalysed by glucokinase: glcK (BSU6051_24850).
  alpha-D-Glucose <=> alpha-D-Glucose 6-phosphate. ATP + alpha-D-Glucose <=> ADP + alpha-D-Glucose 6-phosphate (R01786, EC 2.7.1.2). Catalysed by glucokinase: glcK.
  D-Glucose 1-phosphate <=> alpha-D-Glucose 6-phosphate (R00959, EC 5.4.2.2). Catalysed by phosphoglucomutase: pgcA (BSU6051_09310).
  Butanoyl-CoA <=> Crotonoyl-CoA. Butanoyl-CoA + FAD <=> FADH2 + Crotonoyl-CoA (R01175, EC 1.3.8.1). Catalysed by butyryl-CoA dehydrogenase: acdA (BSU6051_37170).
  myo-Inositol <=> 2,4,6/3,5-Pentahydroxycyclohexanone. myo-Inositol + NAD+ <=> 2,4,6/3,5-Pentahydroxycyclohexanone + NADH + H+ (R01183, EC 1.1.1.18). Catalysed by myo-inositol 2-dehydrogenase / D-chiro-inositol 1-dehydrogenase: yrbE (BSU6051_27770), iolG (BSU6051_39700).
  2,4,6/3,5-Pentahydroxycyclohexanone <=> 3D-3,5/4-Trihydroxycyclohexane-1,2-dione. 2,4,6/3,5-Pentahydroxycyclohexanone <=> 3D-3,5/4-Trihydroxycyclohexane-1,2-dione + H2O (R02782, EC 4.2.1.44). Catalysed by inosose dehydratase: iolE (BSU6051_39720).
  3D-3,5/4-Trihydroxycyclohexane-1,2-dione <=> 5-Deoxy-D-glucuronate. 3D-3,5/4-Trihydroxycyclohexane-1,2-dione + H2O <=> 5-Deoxy-D-glucuronate (R08603, EC 3.7.1.22). Catalysed by 3D-(3,5/4)-trihydroxycyclohexane-1,2-dione acylhydrolase (decyclizing): iolD (BSU6051_39730).
  5-Deoxy-D-glucuronate <=> 2-Deoxy-5-keto-D-gluconic acid (R08503, EC 5.3.1.30). Catalysed by 5-deoxy-glucuronate isomerase: iolB (BSU6051_39750).
  2-Deoxy-5-keto-D-gluconic acid <=> 2-Deoxy-5-keto-D-gluconic acid 6-phosphate. 2-Deoxy-5-keto-D-gluconic acid + ATP <=> 2-Deoxy-5-keto-D-gluconic acid 6-phosphate + ADP (R05661, EC 2.7.1.92). Catalysed by 5-dehydro-2-deoxygluconokinase: iolC (BSU6051_39740).
  2-Deoxy-5-keto-D-gluconic acid 6-phosphate <=> Glycerone phosphate. 2-Deoxy-5-keto-D-gluconic acid 6-phosphate <=> 3-Oxopropanoate + Glycerone phosphate (R05378, EC 4.1.2.29). Catalysed by 6-phospho-5-dehydro-2-deoxy-D-gluconate aldolase: iolJ (BSU6051_39670).
  Benzoyl phosphate <=> Benzoate. Benzoyl phosphate + H2O <=> Benzoate + Orthophosphate (R01421, EC 3.6.1.7). Catalysed by acylphosphatase: yflL (BSU6051_07640).
  D-Glucuronate <=> D-Fructuronate (R01482, EC 5.3.1.12). Catalysed by glucuronate isomerase: uxaC.
  L-Homoserine <=> O-Phospho-L-homoserine. ATP + L-Homoserine <=> ADP + O-Phospho-L-homoserine (R01771, EC 2.7.1.39). Catalysed by homoserine kinase: thrB (BSU6051_32240).
  O-Phospho-L-homoserine <=> L-Threonine. O-Phospho-L-homoserine + H2O <=> L-Threonine + Orthophosphate (R01466, EC 4.2.3.1). Catalysed by threonine synthase: thrC (BSU6051_32250).
  L-Homoserine <=> L-Aspartate 4-semialdehyde. L-Homoserine + NAD+ <=> L-Aspartate 4-semialdehyde + NADH + H+ (R01773, EC 1.1.1.3). Catalysed by homoserine dehydrogenase: hom (BSU6051_32260).
  L-Homoserine <=> L-Aspartate 4-semialdehyde. L-Homoserine + NADP+ <=> L-Aspartate 4-semialdehyde + NADPH + H+ (R01775, EC 1.1.1.3). Catalysed by homoserine dehydrogenase: hom.
  L-Homoserine <=> O-Succinyl-L-homoserine. Succinyl-CoA + L-Homoserine <=> CoA + O-Succinyl-L-homoserine (R01777, EC 2.3.1.46). Catalysed by homoserine O-succinyltransferase/O-acetyltransferase: metA (BSU6051_21910).
  Digalacturonate <=> D-Galacturonate. Digalacturonate + H2O <=> 2 D-Galacturonate (R07413, EC 3.2.1.67). Catalysed by galacturan 1,4-alpha-galacturonidase: lplD (BSU6051_07130).
  Pectate <=> 4-(4-Deoxy-alpha-D-gluc-4-enuronosyl)-D-galacturonate. Pectate <=> 4-(4-Deoxy-alpha-D-gluc-4-enuronosyl)-D-galacturonate + Pectate (R02361, EC 4.2.2.2). Catalysed by pectate lyase: pel (BSU6051_07560); pectate lyase C: pelC (BSU6051_34950).
  L-Rhamnose <=> L-Rhamnulose (R02437, EC 5.3.1.14). Catalysed by L-rhamnose isomerase: yulE (BSU6051_31180).
  L-Rhamnulose <=> L-Rhamnulose 1-phosphate. ATP + L-Rhamnulose <=> ADP + L-Rhamnulose 1-phosphate (R03014, EC 2.7.1.5). Catalysed by rhamnulokinase: yulC (BSU6051_31200).
  (S)-Lactate <=> Pyruvate. (S)-Lactate + NAD+ <=> Pyruvate + NADH + H+ (R00703, EC 1.1.1.27). Catalysed by L-lactate dehydrogenase: ldh (BSU6051_03050).
  4-Hydroxyphenylacetate <=> 3,4-Dihydroxyphenylacetate. 4-Hydroxyphenylacetate + Oxygen + NADH + H+ <=> 3,4-Dihydroxyphenylacetate + NAD+ + H2O (R02698, EC 1.14.14.9). Catalysed by 4-hydroxyphenylacetate 3-monooxygenase: yoaI (BSU6051_18620).
  N-Succinyl-LL-2,6-diaminoheptanedioate <=> LL-2,6-Diaminoheptanedioate. N-Succinyl-LL-2,6-diaminoheptanedioate + H2O <=> Succinate + LL-2,6-Diaminoheptanedioate (R02734, EC 3.5.1.18). Catalysed by succinyl-diaminopimelate desuccinylase: ytjP (BSU6051_29980).
  LL-2,6-Diaminoheptanedioate <=> meso-2,6-Diaminoheptanedioate (R02735, EC 5.1.1.7). Catalysed by diaminopimelate epimerase: dapF (BSU6051_32170).
  meso-2,6-Diaminoheptanedioate <=> L-Lysine. meso-2,6-Diaminoheptanedioate <=> L-Lysine + CO2 (R00451, EC 4.1.1.20). Catalysed by diaminopimelate decarboxylase: lysA (BSU6051_23380).
  4-Hydroxy-3-methoxy-benzaldehyde <=> Vanillate. 4-Hydroxy-3-methoxy-benzaldehyde + NAD+ + H2O <=> Vanillate + NADH + H+ (R05699, EC 1.2.1.67). Catalysed by vanillin dehydrogenase: yfmT (BSU6051_07350).
  D-Fructose <=> D-Fructose 1-phosphate. Protein N(pi)-phospho-L-histidine + D-Fructose <=> Protein histidine + D-Fructose 1-phosphate (R03232, EC 2.7.1.202). Catalysed by fructose PTS system EIIBC or EIIC component: fruA (BSU6051_14400).
  2-Carboxy-2,5-dihydro-5-oxofuran-2-acetate <=> 2-Oxo-2,3-dihydrofuran-5-acetate. 2-Carboxy-2,5-dihydro-5-oxofuran-2-acetate <=> 2-Oxo-2,3-dihydrofuran-5-acetate + CO2 (R03470, EC 4.1.1.44). Catalysed by 4-carboxymuconolactone decarboxylase: yrzP (BSU6051_27009).
  D-Allose 6-phosphate <=> D-Allulose 6-phosphate (R09030, EC 5.3.1.6). Catalysed by ribose 5-phosphate isomerase B: ywlF.
  3-Hydroxy-3-(4-methylpent-3-en-1-yl)glutaryl-CoA <=> 7-Methyl-3-oxo-6-octenoyl-CoA. 3-Hydroxy-3-(4-methylpent-3-en-1-yl)glutaryl-CoA <=> 7-Methyl-3-oxo-6-octenoyl-CoA + Acetate (R08090, EC 4.1.3.4). Catalysed by hydroxymethylglutaryl-CoA lyase: yngG (BSU6051_18230).
  7-Methyl-3-oxo-6-octenoyl-CoA <=> 5-Methylhex-4-enoyl-CoA + Acetyl-CoA. 7-Methyl-3-oxo-6-octenoyl-CoA + CoA <=> 5-Methylhex-4-enoyl-CoA + Acetyl-CoA (R08091, EC 2.3.1.16). Catalysed by acetyl-CoA acyltransferase: fadA.
  5-Methyl-3-oxo-4-hexenoyl-CoA <=> 3-Methylcrotonyl-CoA. 5-Methyl-3-oxo-4-hexenoyl-CoA + CoA <=> 3-Methylcrotonyl-CoA + Acetyl-CoA (R08095, EC 2.3.1.16). Catalysed by acetyl-CoA acyltransferase: fadA.
  O-Phospho-L-serine <=> 3-Phosphonooxypyruvate. O-Phospho-L-serine + 2-Oxoglutarate <=> 3-Phosphonooxypyruvate + L-Glutamate (R04173, EC 2.6.1.52). Catalysed by phosphoserine aminotransferase: serC (BSU6051_10020).
  2,3,4,5-Tetrahydrodipicolinate <=> (2S,4S)-4-Hydroxy-2,3,4,5-tetrahydrodipicolinate. 2,3,4,5-Tetrahydrodipicolinate + NAD+ + H2O <=> (2S,4S)-4-Hydroxy-2,3,4,5-tetrahydrodipicolinate + NADH + H+ (R04198, EC 1.17.1.8). Catalysed by 4-hydroxy-tetrahydrodipicolinate reductase: dapB (BSU6051_22490).
  2,3,4,5-Tetrahydrodipicolinate <=> (2S,4S)-4-Hydroxy-2,3,4,5-tetrahydrodipicolinate. 2,3,4,5-Tetrahydrodipicolinate + NADP+ + H2O <=> (2S,4S)-4-Hydroxy-2,3,4,5-tetrahydrodipicolinate + NADPH + H+ (R04199, EC 1.17.1.8). Catalysed by 4-hydroxy-tetrahydrodipicolinate reductase: dapB.
  N-Succinyl-LL-2,6-diaminoheptanedioate <=> N-Succinyl-2-L-amino-6-oxoheptanedioate. N-Succinyl-LL-2,6-diaminoheptanedioate + 2-Oxoglutarate <=> N-Succinyl-2-L-amino-6-oxoheptanedioate + L-Glutamate (R04475, EC 2.6.1.17). Catalysed by acetylornithine/N-succinyldiaminopimelate aminotransferase: argD (BSU6051_11220).
  3-Sulfocatechol <=> 2-Hydroxymuconate. 3-Sulfocatechol + Oxygen + H2O <=> 2-Hydroxymuconate + Sulfite (R07795, EC 1.13.11.2). Catalysed by catechol 2,3-dioxygenase: catE.
  Parathion <=> Paraoxon. Parathion + [Reduced NADPH---hemoprotein reductase] + Oxygen <=> Paraoxon + [Oxidized NADPH---hemoprotein reductase] + Sulfur + H2O (R05259, EC 1.14.14.1). Catalysed by cytochrome P450 / NADPH-cytochrome P450 reductase: yetO (BSU6051_07250), cypB (BSU6051_27160).
  Chloroacetaldehyde <=> Chloroacetic acid. Chloroacetaldehyde + NAD+ + H2O <=> Chloroacetic acid + NADH + H+ (R05286, EC 1.2.1.3). Catalysed by aldehyde dehydrogenase (NAD+): dhaS, ywdH, aldY, aldX.
  Chloroacetic acid <=> Glycolate. Chloroacetic acid + H2O <=> Glycolate + Hydrochloric acid (R05287, EC 3.8.1.2). Catalysed by 2-haloacid dehalogenase: yfnB (BSU6051_07330).
  trans-3-Chloro-2-propene-1-ol <=> trans-3-Chloroallyl aldehyde. trans-3-Chloro-2-propene-1-ol + NAD+ <=> trans-3-Chloroallyl aldehyde + NADH + H+ (R05233, EC 1.1.1.1). Catalysed by S-(hydroxymethyl)glutathione dehydrogenase / alcohol dehydrogenase: adhB.
  trans-3-Chloroallyl aldehyde <=> trans-3-Chloroacrylic acid. trans-3-Chloroallyl aldehyde + H2O <=> trans-3-Chloroacrylic acid + 2 H+ (R05237, EC 1.2.1.3). Catalysed by aldehyde dehydrogenase (NAD+): dhaS, ywdH, aldY, aldX.
  cis-3-Chloro-2-propene-1-ol <=> cis-3-Chloroallyl aldehyde. cis-3-Chloro-2-propene-1-ol + NAD+ <=> cis-3-Chloroallyl aldehyde + NADH + H+ (R05234, EC 1.1.1.1). Catalysed by S-(hydroxymethyl)glutathione dehydrogenase / alcohol dehydrogenase: adhB.
  cis-3-Chloroallyl aldehyde <=> cis-3-Chloroacrylic acid. cis-3-Chloroallyl aldehyde + H2O <=> cis-3-Chloroacrylic acid + 2 H+ (R05238, EC 1.2.1.3). Catalysed by aldehyde dehydrogenase (NAD+): dhaS, ywdH, aldY, aldX.
  3-Vinylcatechol <=> 2-Hydroxy-6-oxoocta-2,4,7-trienoate. 3-Vinylcatechol + Oxygen <=> 2-Hydroxy-6-oxoocta-2,4,7-trienoate (R05404, EC 1.13.11.2). Catalysed by catechol 2,3-dioxygenase: catE.
  Benzoylacetyl-CoA <=> Benzoyl-CoA. Benzoylacetyl-CoA + CoA <=> Benzoyl-CoA + Acetyl-CoA (R05506, EC 2.3.1.16). Catalysed by acetyl-CoA acyltransferase: fadA.
  4-Chlorocatechol <=> 5-Chloro-2-hydroxymuconic semialdehyde. 4-Chlorocatechol + Oxygen <=> 5-Chloro-2-hydroxymuconic semialdehyde (R05406, EC 1.13.11.2). Catalysed by catechol 2,3-dioxygenase: catE.
  D-Mannonate <=> 2-Dehydro-3-deoxy-D-gluconate. D-Mannonate <=> 2-Dehydro-3-deoxy-D-gluconate + H2O (R05606, EC 4.2.1.8). Catalysed by mannonate dehydratase: uxuA (BSU6051_12340).
  1-Hydroxymethylnaphthalene <=> 1-Naphthaldehyde. 1-Hydroxymethylnaphthalene + NAD+ <=> 1-Naphthaldehyde + NADH + H+ (R06917, EC 1.1.1.1). Catalysed by S-(hydroxymethyl)glutathione dehydrogenase / alcohol dehydrogenase: adhB.
  (2-Naphthyl)methanol <=> 2-Naphthaldehyde. (2-Naphthyl)methanol + NAD+ <=> 2-Naphthaldehyde + NADH + H+ (R06927, EC 1.1.1.1). Catalysed by S-(hydroxymethyl)glutathione dehydrogenase / alcohol dehydrogenase: adhB.
  3-Hydroxy-5-oxohexanoate <=> 3-Hydroxy-5-oxohexanoyl-CoA. 3-Hydroxy-5-oxohexanoate + Acetyl-CoA <=> 3-Hydroxy-5-oxohexanoyl-CoA + Acetate (R07832, EC 2.8.3.8). Catalysed by acetate CoA/acetoacetate CoA-transferase alpha subunit: yodS (BSU6051_19730); acetate CoA/acetoacetate CoA-transferase beta subunit: yodR (BSU6051_19720).
  1D-chiro-Inositol <=> 1-Keto-D-chiro-inositol. 1D-chiro-Inositol + NAD+ <=> 1-Keto-D-chiro-inositol + NADH + H+ (R09951, EC 1.1.1.369). Catalysed by myo-inositol 2-dehydrogenase / D-chiro-inositol 1-dehydrogenase: yrbE, iolG.
  1-Keto-D-chiro-inositol <=> 2,4,6/3,5-Pentahydroxycyclohexanone (R09952, EC 5.3.99.11). Catalysed by 2-keto-myo-inositol isomerase: iolI (BSU6051_39680).
  scyllo-Inositol <=> 2,4,6/3,5-Pentahydroxycyclohexanone. scyllo-Inositol + NAD+ <=> 2,4,6/3,5-Pentahydroxycyclohexanone + NADH + H+ (R09953, EC 1.1.1.370). Catalysed by scyllo-inositol 2-dehydrogenase (NAD+): yisS (BSU6051_10850).
  scyllo-Inositol <=> 2,4,6/3,5-Pentahydroxycyclohexanone. scyllo-Inositol + NADP+ <=> 2,4,6/3,5-Pentahydroxycyclohexanone + NADPH + H+ (R09954, EC 1.1.1.371, 1.1.1.-). Catalysed by scyllo-inositol 2-dehydrogenase (NADP+): yvaA (BSU6051_33530); scyllo-inositol 2-dehydrogenase (NADP+): yulF (BSU6051_31170).
  Methanesulfonic acid <=> Sulfite. Methanesulfonic acid + Reduced FMN + Oxygen <=> FMN + Sulfite + H2O + Formaldehyde (R10206, EC 1.14.14.34, 1.14.14.5). Catalysed by alkanesulfonate monooxygenase: ssuD (BSU6051_08860).
  3,24-Dioxocholest-4-en-26-oyl-CoA <=> 3-Oxochol-4-en-24-oyl-CoA. 3,24-Dioxocholest-4-en-26-oyl-CoA + CoA <=> 3-Oxochol-4-en-24-oyl-CoA + Propanoyl-CoA (R13467, EC 2.3.1.16). Catalysed by acetyl-CoA acyltransferase: fadA.
  3,22-Dioxochol-4-en-24-oyl-CoA <=> 3-Oxopregnene-20-carboxyl-CoA. 3,22-Dioxochol-4-en-24-oyl-CoA + CoA <=> 3-Oxopregnene-20-carboxyl-CoA + Acetyl-CoA (R13471, EC 2.3.1.16). Catalysed by acetyl-CoA acyltransferase: fadA.
  3-[(3aS,4S,5R,7aS)-5-Hydroxy-7a-methyl-1-oxooctahydro-1H-inden-4-yl]-3-oxopropanoyl-CoA <=> (3aS,4S,5R,7aS)-5-Hydroxy-7a-methyl-1-oxooctahydro-1H-indene-4-carboxyl-CoA + Acetyl-CoA. 3-[(3aS,4S,5R,7aS)-5-Hydroxy-7a-methyl-1-oxooctahydro-1H-inden-4-yl]-3-oxopropanoyl-CoA + CoA <=> (3aS,4S,5R,7aS)-5-Hydroxy-7a-methyl-1-oxooctahydro-1H-indene-4-carboxyl-CoA + Acetyl-CoA (R13479, EC 2.3.1.16). Catalysed by acetyl-CoA acyltransferase: fadA.
  9-Carboxy-6-methyl-3,7-dioxononanoyl-CoA <=> 7-Carboxy-4-methyl-5-oxoheptanoyl-CoA. 9-Carboxy-6-methyl-3,7-dioxononanoyl-CoA + CoA <=> 7-Carboxy-4-methyl-5-oxoheptanoyl-CoA + Acetyl-CoA (R13483, EC 2.3.1.16). Catalysed by acetyl-CoA acyltransferase: fadA.

Other genes on the map
  kduI (BSU6051_22130): 4-deoxy-L-threo-5-hexosulose-uronate ketol-isomerase, 5-keto-4-deoxyuronate isomerase KduI [K01815; EC 5.3.1.17]

Modules complete in this genome
  Formaldehyde assimilation, ribulose monophosphate pathway (M00345)
  Pentose phosphate pathway (Pentose phosphate cycle) (M00004)
  Pentose phosphate pathway, oxidative phase, glucose-6P => ribulose-5P (M00006)
  Pentose phosphate pathway, non-oxidative phase, fructose-6P => ribose-5P (M00007)
  Assimilatory sulfate reduction, sulfate => H2S (M00176)
  Assimilatory nitrate reduction, nitrate => ammonia (M00531)
  Galacturonate degradation, bacteria, galacturonate => pyruvate + glyceraldehyde-3P (M00631)
  Phosphate acetyltransferase-acetate kinase pathway, acetyl-CoA => acetate (M00579)
  Methylcitrate cycle (M00982)
